One subsystem of The Consensus Genome-Scale Metabolic Model of Yeast (SysBioChalmers/workshops), a genome-scale metabolic model of Saccharomyces cerevisiae S288C: 282 reactions and 219 genes (part 2 of 2).

reaction | equation | compartment | EC | gene rule | PMID
aldehyde dehydrogenase (acetylaldehyde, NADP) | acetaldehyde + H2O + NADP(+) => acetate + 2 H+ + NADPH | mitochondrion | 1.2.1.5 | ALD5 or ALD4 | -
acetyl-CoA synthetase | acetate + ATP + CoA => acetyl-CoA + AMP + diphosphate | mitochondrion | 6.2.1.1 | ACS1 | -
acetyl-CoA C-acetyltransferase | 2 acetyl-CoA <=> acetoacetyl-CoA + CoA | mitochondrion | 2.3.1.9 | ERG10 | -
hydroxymethylglutaryl CoA synthase | acetoacetyl-CoA + acetyl-CoA + H2O => 3-hydroxy-3-methylglutaryl-CoA + CoA + H+ | mitochondrion | 2.3.3.10 | ERG13 | -
citrate synthase | acetyl-CoA + H2O + oxaloacetate => citrate + CoA + H+ | mitochondrion | 2.3.3.1 | CIT1 or CIT3 | -
citrate to cis-aconitate(3-) | citrate <=> cis-aconitate + H2O | mitochondrion | 4.2.1.3 | ACO1 | -
cis-aconitate(3-) to isocitrate | cis-aconitate + H2O <=> isocitrate | mitochondrion | 4.2.1.3 | ACO1 | -
isocitrate dehydrogenase (NAD+) | isocitrate + NAD => 2-oxoglutarate + CO2 + NADH | mitochondrion | 1.1.1.41 | IDH1 and IDH2 | -
oxoglutarate dehydrogenase (lipoamide) | 2-oxoglutarate + H+ + lipoamide => CO2 + S(8)-succinyldihydrolipoamide | mitochondrion | 1.2.4.2, 1.8.1.4, 2.3.1.61 | KGD2 and LPD1 and KGD1 | -
oxoglutarate dehydrogenase (dihydrolipoamide S-succinyltransferase) | CoA + S(8)-succinyldihydrolipoamide => dihydrolipoamide + succinyl-CoA | mitochondrion | 1.2.4.2, 1.8.1.4, 2.3.1.61 | KGD2 and LPD1 and KGD1 | -
glycine-cleavage complex (lipoamide) | dihydrolipoamide + NAD => H+ + lipoamide + NADH | mitochondrion | 1.2.4.2, 1.4.4.2, 1.8.1.4, 2.1.2.10, 2.3.1.61 | (GCV3 and GCV1 and LPD1 and GCV2) or (KGD2 and LPD1 and KGD1) | -
glycine-cleavage complex (lipoamide) | H+ + L-glycine + lipoamide => CO2 + S(8)-aminomethyldihydrolipoamide | mitochondrion | 1.4.4.2, 1.8.1.4, 2.1.2.10 | GCV3 and GCV1 and LPD1 and GCV2 | -
glycine-cleavage system (lipoamide) | S(8)-aminomethyldihydrolipoamide + THF => 5,10-methylenetetrahydrofolate + ammonium + dihydrolipoamide | mitochondrion | 1.4.4.2, 1.8.1.4, 2.1.2.10 | GCV3 and GCV1 and LPD1 and GCV2 | -
glycine hydroxymethyltransferase | L-serine + THF <=> 5,10-methylenetetrahydrofolate + H2O + L-glycine | mitochondrion | 2.1.2.1 | SHM1 | -
glycine cleavage system | L-glycine + NAD + THF => 5,10-methylenetetrahydrofolate + ammonium + CO2 + NADH | mitochondrion | 1.4.4.2, 1.8.1.4, 2.1.2.10 | GCV3 and GCV1 and LPD1 and GCV2 | -
glycine-cleavage complex (lipoylprotein) | H+ + L-glycine + lipoylprotein => CO2 + S(8)-aminomethyldihydrolipoylprotein | mitochondrion | 1.4.4.2, 1.8.1.4, 2.1.2.10 | GCV3 and GCV1 and LPD1 and GCV2 | -
glycine-cleavage complex (lipoylprotein) | S(8)-aminomethyldihydrolipoylprotein + THF => 5,10-methylenetetrahydrofolate + ammonium + dihydrolipoylprotein | mitochondrion | 1.4.4.2, 1.8.1.4, 2.1.2.10 | GCV3 and GCV1 and LPD1 and GCV2 | -
glycine-cleavage complex (lipoylprotein) | dihydrolipoylprotein + NAD => H+ + lipoylprotein + NADH | mitochondrion | 1.4.4.2, 1.8.1.4, 2.1.2.10 | GCV3 and GCV1 and LPD1 and GCV2 | -
succinate-CoA ligase (ADP-forming) | ADP + phosphate + succinyl-CoA => ATP + CoA + succinate | mitochondrion | 6.2.1.5 | LSC2 and LSC1 | -
succinate dehydrogenase (ubiquinone-6) | succinate + ubiquinone-6 <=> fumarate + ubiquinol-6 | mitochondrion | 1.3.5.1 | (SDH4 and SDH9 and SDH3 and SDH2) or (SDH4 and SDH3 and SDH1 and SDH2) or (SHH4 and SDH9 and SDH3 and SDH2) | -
fumarase | fumarate + H2O <=> (S)-malate | mitochondrion | 4.2.1.2 | FUM1 | -
malate dehydrogenase | (S)-malate + NAD <=> H+ + NADH + oxaloacetate | mitochondrion | 1.1.1.37 | MDH1 | -
2-methylcitrate synthase | H2O + oxaloacetate + propionyl-CoA => 2-methylcitrate + CoA + H+ | mitochondrion | 2.3.3.1 | CIT3 | -
valine transaminase, mitochondiral | 2-oxoglutarate + L-valine <=> 3-methyl-2-oxobutanoate + L-glutamate | mitochondrion | 2.6.1.42 | BAT1 | -
ornithine transacetylase | L-glutamate + N(2)-acetyl-L-ornithine => N-acetyl-L-glutamate + ornithine | mitochondrion | 2.3.1.1, 2.3.1.35 | ARG7 | -
homocitrate synthase | 2-oxoglutarate + acetyl-CoA + H2O => CoA + H+ + homocitrate | mitochondrion | 2.3.3.14 | LYS21 or LYS20 | -
2-methylcitrate dehydratase | homocitrate <=> but-1-ene-1,2,4-tricarboxylic acid + H2O | mitochondrion | 4.2.1.36 | LYS4 | -
homoacontinate hydratase | but-1-ene-1,2,4-tricarboxylic acid + H2O <=> homoisocitrate | mitochondrion | 4.2.1.36 | ACO2 or LYS4 | -
homoisocitrate dehydrogenase | homoisocitrate + NAD => 2-oxoadipic acid + CO2 + H+ + NADH | mitochondrion | 1.1.1.87 | LYS12 | -
isocitrate dehydrogenase | isocitrate + NADP(+) => 2-oxoglutarate + CO2 + NADPH | mitochondrion | 1.1.1.42 | IDP1 | -
aldehyde dehydrogenase (indole-3-acetaldehyde, NADP) | H2O + indol-3-ylacetaldehyde + NADP(+) => 2 H+ + indole-3-acetate + NADPH | mitochondrion | 1.2.1.5 | ALD5 or ALD4 | -
3',5'-bisphosphate nucleotidase | adenosine 3',5'-bismonophosphate + H2O => AMP + phosphate | cytoplasm | 3.1.3.7 | MET22 | -
acetolactate synthase | H+ + 2 pyruvate => 2-acetyllactic acid + CO2 | mitochondrion | 2.2.1.6 | (ILV6 and ILV2) or ILV2 | -
acetohydroxy acid isomeroreductase | 2-acetyllactic acid + H+ + NADPH => (R)-2,3-dihydroxy-3-methylbutanoate + NADP(+) | mitochondrion | 1.1.1.86 | ILV5 | -
dihydroxy-acid dehydratase (2,3-dihydroxy-3-methylbutanoate) | (R)-2,3-dihydroxy-3-methylbutanoate => 3-methyl-2-oxobutanoate + H2O | mitochondrion | 4.2.1.9 | ILV3 | -
acetyl-CoA C-acyltransferase (palmitoyl-CoA) | 3-oxooctadecanoyl-CoA + CoA => acetyl-CoA + palmitoyl-CoA | peroxisome | 2.3.1.16 | POT1 | -
citrate synthase, peroxisomal | acetyl-CoA + H2O + oxaloacetate => citrate + CoA + H+ | peroxisome | 2.3.3.16 | CIT2 | -
acetyl-CoA C-acyltransferase (tetracosanoyl-CoA) | 3-oxohexacosanoyl-CoA + CoA => acetyl-CoA + tetracosanoyl-CoA | peroxisome | 2.3.1.16 | POT1 | -
acetyl-CoA C-acyltransferase (myristoyl-CoA) | 3-oxopalmitoyl-CoA + CoA => acetyl-CoA + myristoyl-CoA | peroxisome | 2.3.1.16 | POT1 | -
acetyl-CoA C-acyltransferase (lauroyl-CoA) | 3-oxotetradecanoyl-CoA + CoA => acetyl-CoA + lauroyl-CoA | peroxisome | 2.3.1.16 | POT1 | -
acetyl-CoA C-acyltransferase (octanoyl-CoA) | 3-oxodecanoyl-CoA + CoA => acetyl-CoA + octanoyl-CoA | peroxisome | 2.3.1.16 | POT1 | -
acetyl-CoA C-acyltransferase (decanoyl-CoA) | 3-oxolauroyl-CoA + CoA => acetyl-CoA + decanoyl-CoA | peroxisome | 2.3.1.16 | POT1 | -
acetyl-CoA synthetase nuclear | acetate + ATP + CoA => acetyl-CoA + AMP + diphosphate | nucleus | 6.2.1.1 | ACS2 | -
homocitrate synthase | 2-oxoglutarate + acetyl-CoA + H2O => CoA + H+ + homocitrate | nucleus | 2.3.3.14 | LYS21 or LYS20 | -
adenosine monophosphate deaminase | AMP + H+ + H2O => ammonium + IMP | cytoplasm | 3.5.4.6 | AMD1 | -
adenylate kinase | AMP + ATP => 2 ADP | cytoplasm | 2.7.4.3 | FAP7 or ADK1 | -
adenylate kinase | AMP + ATP => 2 ADP | mitochondrion | 2.7.4.10 | ADK2 | -
adenylate kinase (GTP) | AMP + GTP <=> ADP + GDP | mitochondrion | 2.7.4.10 | ADK2 | -
adenylosuccinate lyase | adenylo-succinate <=> AMP + fumarate | cytoplasm | 4.3.2.2 | ADE13 | -
argininosuccinate lyase | (N(omega)-L-arginino)succinic acid <=> fumarate + L-arginine | cytoplasm | 4.3.2.1 | ARG4 | -
fumarase, cytoplasmic | fumarate + H2O <=> (S)-malate | cytoplasm | 4.2.1.2 | FUM1 | -
arginase | H2O + L-arginine => ornithine + urea | cytoplasm | 3.5.3.1 | CAR1 | -
ornithine carbamoyltransferase | carbamoyl phosphate + ornithine => H+ + L-citrulline + phosphate | cytoplasm | 2.1.3.3 | ARG3 | -
argininosuccinate synthase | ATP + L-aspartate + L-citrulline <=> (N(omega)-L-arginino)succinic acid + AMP + diphosphate + H+ | cytoplasm | 6.3.4.5 | ARG1 | -
ornithine decarboxylase | H+ + ornithine => CO2 + putrescine | cytoplasm | 4.1.1.17 | SPE1 | -
mitochondrial alcohol dehydrogenase | acetaldehyde + H+ + NADH => ethanol + NAD | mitochondrion | 1.1.1.1 | ADH4 or ADH3 | -
aldehyde dehydrogenase (2-methylbutanol, NAD) | 2-methylbutanal + H+ + NADH => 2-methylbutanol + NAD | mitochondrion | 1.1.1.1 | ADH4 or ADH3 | -
aldehyde dehydrogenase (2-phenylethanol, NAD) | H+ + NADH + phenylacetaldehyde => 2-phenylethanol + NAD | cytoplasm | 1.1.1.-, 1.1.1.1, 1.1.1.284 | ADH5 or SFA1 or ADH1 | -
aldehyde dehydrogenase (2-phenylethanol, NAD) | H+ + NADH + phenylacetaldehyde => 2-phenylethanol + NAD | mitochondrion | 1.1.1.1 | ADH4 or ADH3 | -
aldehyde dehydrogenase (2-phenylethanol, NADP) | H+ + NADPH + phenylacetaldehyde => 2-phenylethanol + NADP(+) | cytoplasm | 1.1.1.2 | ADH7 or ADH6 | -
aldehyde dehydrogenase (acetylaldehyde, NAD) | acetaldehyde + H2O + NAD => acetate + 2 H+ + NADH | mitochondrion | 1.2.1.5 | ALD4 | -
aldehyde dehydrogenase (indole-3-acetaldehyde, NAD) | H2O + indol-3-ylacetaldehyde + NAD => 2 H+ + indole-3-acetate + NADH | mitochondrion | 1.2.1.5 | ALD4 | -
aldehyde dehydrogenase (isoamyl alcohol, NAD) | 3-methylbutanal + H+ + NADH => isoamylol + NAD | mitochondrion | 1.1.1.1 | ADH4 or ADH3 | -
aldehyde dehydrogenase (isobutyl alcohol, NAD) | H+ + isobutyraldehyde + NADH => isobutanol + NAD | mitochondrion | 1.1.1.1 | ADH4 or ADH3 | -
aldehyde dehydrogenase (tryptophol, NAD) | H+ + indol-3-ylacetaldehyde + NADH => NAD + tryptophol | mitochondrion | 1.1.1.1 | ADH4 or ADH3 | -
Aminobutyraldehyde dehydrogenase | 4-aminobutanal + H2O + NAD => gamma-aminobutyrate + 2 H+ + NADH | mitochondrion | 1.2.1.5 | ALD4 | -
aspartate kinase | ATP + L-aspartate => 4-phospho-L-aspartate + ADP | cytoplasm | 2.7.2.4 | HOM3 | -
aspartate-semialdehyde dehydrogenase | 4-phospho-L-aspartate + H+ + NADPH => L-aspartate 4-semialdehyde + NADP(+) + phosphate | cytoplasm | 1.2.1.11 | HOM2 | -
homoserine dehydrogenase (NADH) | H+ + L-aspartate 4-semialdehyde + NADH => L-homoserine + NAD | cytoplasm | 1.1.1.3 | HOM6 | -
homoserine dehydrogenase (NADP) | H+ + L-aspartate 4-semialdehyde + NADPH => L-homoserine + NADP(+) | cytoplasm | 1.1.1.3 | HOM6 | -
C-s24 sterol reductase | ergosta-5,7,22,24(28)-tetraen-3beta-ol + H+ + NADPH => ergosterol + NADP(+) | endoplasmic reticulum | 1.3.1.71 | ERG4 | -
CAAX farnesyltransferase | 4-hydroxybenzoate + nonaprenyl diphosphate <=> diphosphate + 2 H+ + nonaprenyl 4-hydroxybenzoate | cytoplasm | 2.5.1.58 | RAM1 and RAM2 | -
catalase | 2 hydrogen peroxide => 2 H2O + oxygen | cytoplasm | 1.11.1.6 | CTT1 | -
catalase | 2 hydrogen peroxide => 2 H2O + oxygen | peroxisome | 1.11.1.6 | CTA1 | -
citrate to cis-aconitate(3-), cytoplasmic | citrate <=> cis-aconitate + H2O | cytoplasm | 4.2.1.3 | ACO1 | -
cis-aconitate(3-) to isocitrate | cis-aconitate + H2O <=> isocitrate | cytoplasm | 4.2.1.3 | ACO1 | -
cysteine synthase | hydrogen sulfide + O-acetyl-L-serine => acetate + H+ + L-cysteine | cytoplasm | 2.5.1.47, 2.5.1.49 | MET17 | -
formaldehyde dehydrogenase | formaldehyde + glutathione + NAD => H+ + NADH + S-formylglutathione | cytoplasm | 1.1.1.-, 1.1.1.1, 1.1.1.284 | SFA1 | -
hexokinase (D-fructose:ATP) | ATP + D-fructose => ADP + D-fructose 6-phosphate + H+ | cytoplasm | 2.7.1.1 | NGK1 or HXK1 or HXK2 | -
hexokinase (D-glucose:ATP) | ATP + D-glucose => ADP + D-glucose 6-phosphate + H+ | cytoplasm | 2.7.1.1, 2.7.1.2 | NGK1 or GLK1 or HXK1 or HXK2 | -
myo-inositol-1-phosphate synthase | D-glucose 6-phosphate => 1D-myo-inositol 1-phosphate | cytoplasm | 5.5.1.4 | INO1 | -
phosphoglucomutase | D-glucose 6-phosphate <=> D-glucose 1-phosphate | cytoplasm | 5.4.2.2 | PGM2 or PGM1 | -
UTP-glucose-1-phosphate uridylyltransferase | D-glucose 1-phosphate + H+ + UTP <=> diphosphate + UDP-D-glucose | cytoplasm | 2.7.7.9 | YHL012W or UGP1 | -
UDPglucose 4-epimerase | UDP-D-glucose <=> UDP-D-galactose | cytoplasm | 5.1.3.2, 5.1.3.3 | GAL10 | -
hexokinase (D-mannose:ATP) | ATP + D-mannose => ADP + D-mannose 6-phosphate + H+ | cytoplasm | 2.7.1.1 | NGK1 or HXK1 or HXK2 | -
phosphomannomutase | D-mannose 1-phosphate <=> D-mannose 6-phosphate | cytoplasm | 5.4.2.8 | SEC53 | -
isocitrate dehydrogenase (NADP+), peroxisomal | isocitrate + NADP(+) => 2-oxoglutarate + CO2 + NADPH | peroxisome | 1.1.1.42 | IDP3 | -
aspartate transaminase | 2-oxoglutarate + L-aspartate <=> L-glutamate + oxaloacetate | peroxisome | 2.6.1.1 | AAT2 | -
tyrosine transaminase | 3-(4-hydroxyphenyl)pyruvate + L-glutamate => 2-oxoglutarate + L-tyrosine | peroxisome | 2.6.1.1 | AAT2 | -
L-erythro-4-hydroxyglutamate:2-oxoglutarate aminotransferase | 2-oxoglutarate + erythro-4-hydroxy-L-glutamic acid => 4-hydroxy-2-oxoglutarate + L-glutamate | peroxisome | 2.6.1.1 | AAT2 | -
malate dehydrogenase, peroxisomal | (S)-malate + NAD <=> H+ + NADH + oxaloacetate | peroxisome | 1.1.1.37 | MDH3 | -
itaconate-CoA ligase (ADP-forming) | ATP + CoA + itaconate <=> ADP + itaconyl-CoA + phosphate | mitochondrion | 6.2.1.5 | LSC2 and LSC1 | -
L-allo-threonine aldolase | L-allothreonine => acetaldehyde + L-glycine | cytoplasm | 4.1.2.48 | GLY1 | -
L-hydroxyproline reductase (NADP) | 1-pyrroline-3-hydroxy-5-carboxylic acid + 2 H+ + NADPH => L-proline + NADP(+) | cytoplasm | 1.5.1.2 | PRO3 | -
L-threonine deaminase | L-threonine => 2-oxobutanoate + ammonium | cytoplasm | 4.3.1.17, 4.3.1.19 | CHA1 | -
L-threonine deaminase | L-threonine => 2-oxobutanoate + ammonium | mitochondrion | 4.3.1.19 | ILV1 | -
2-aceto-2-hydroxybutanoate synthase | 2-oxobutanoate + H+ + pyruvate => (S)-2-acetyl-2-hydroxybutanoate + CO2 | mitochondrion | 2.2.1.6 | (ILV6 and ILV2) or ILV2 | -
ketol-acid reductoisomerase (2-aceto-2-hydroxybutanoate) | (S)-2-acetyl-2-hydroxybutanoate + H+ + NADPH => (2R,3R)-2,3-dihydroxy-3-methylpentanoate + NADP(+) | mitochondrion | 1.1.1.86 | ILV5 | -
dihydroxy-acid dehydratase (2,3-dihydroxy-3-methylpentanoate) | (2R,3R)-2,3-dihydroxy-3-methylpentanoate => (S)-3-methyl-2-oxopentanoate + H2O | mitochondrion | 4.2.1.9 | ILV3 | -
lanosterol synthase | (S)-2,3-epoxysqualene => lanosterol | cytoplasm | 5.4.99.7 | ERG7 | -
cytochrome P450 lanosterol 14-alpha-demethylase (NADP) | 2 H+ + lanosterol + 3 NADPH + 3 oxygen => 4,4-dimethyl-5alpha-cholesta-8,14,24-trien-3beta-ol + formate + 4 H2O + 3 NADP(+) | cytoplasm | 1.14.13.70, 1.6.2.4 | ERG11 and NCP1 | -
C-14 sterol reductase | 4,4-dimethyl-5alpha-cholesta-8,14,24-trien-3beta-ol + H+ + NADPH => 14-demethyllanosterol + NADP(+) | cytoplasm | 1.3.1.70 | ERG24 | -
C-4 sterol methyl oxidase (4,4-dimethylzymosterol) | 14-demethyllanosterol + 3 H+ + 3 NADPH + 3 oxygen => 4beta-methylzymosterol-4alpha-carboxylic acid + 4 H2O + 3 NADP(+) | cytoplasm | 1.14.13.72 | ERG25 | -
C-3 sterol dehydrogenase (4-methylzymosterol) | 4beta-methylzymosterol-4alpha-carboxylic acid + NAD => 3-dehydro-4-methylzymosterol + CO2 + H+ + NADH | cytoplasm | 1.1.1.170 | ERG26 | -
C-3 sterol keto reductase (4-methylzymosterol) | 3-dehydro-4-methylzymosterol + H+ + NADPH => 4alpha-methylzymosterol + NADP(+) | cytoplasm | 1.1.1.270 | ERG27 | -
C-4 methyl sterol oxidase | 4alpha-methylzymosterol + H+ + NADPH + oxygen => H2O + NADP(+) + zymosterol intermediate 1a | cytoplasm | 1.14.13.72 | ERG25 | -
C-4 methyl sterol oxidase | H+ + NADPH + oxygen + zymosterol intermediate 1a => 2 H2O + NADP(+) + zymosterol intermediate 1b | cytoplasm | 1.14.13.72 | ERG25 | -
C-4 methyl sterol oxidase | H+ + NADPH + oxygen + zymosterol intermediate 1b => H2O + NADP(+) + zymosterol intermediate 1c | cytoplasm | 1.14.13.72 | ERG25 | -
malonyl-CoA-ACP transacylase | malonyl-CoA + ACP1 <=> carboxyacetyl-ACP + CoA | mitochondrion | 2.3.1.39 | ACP1 and MCT1 | -
nucleoside diphosphate kinase | ATP + dADP => ADP + dATP | cytoplasm | 2.7.4.6 | YNK1 | -
nucleoside diphosphate kinase | ATP + dCDP => ADP + dCTP | cytoplasm | 2.7.4.6 | YNK1 | -
nucleoside diphosphate kinase | ATP + dGDP => ADP + dGTP | cytoplasm | 2.7.4.6 | YNK1 | -
nucleoside diphosphate kinase | ATP + dTDP => ADP + dTTP | cytoplasm | 2.7.4.6 | YNK1 | -
nucleoside diphosphate kinase | ATP + GDP => ADP + GTP | cytoplasm | 2.7.4.6 | YNK1 | -
nucleoside diphosphate kinase | ATP + IDP => ADP + ITP | cytoplasm | 2.7.4.6 | YNK1 | -
nucleoside diphosphate kinase | ATP + dIDP <=> ADP + dITP | cytoplasm | 2.7.4.6 | YNK1 | -
nucleoside diphosphate kinase | ATP + dUDP <=> ADP + dUTP | cytoplasm | 2.7.4.6 | YNK1 | -
nucleoside-diphosphate kinase (ATP:UDP) | ATP + UDP => ADP + UTP | cytoplasm | 2.7.4.6 | YNK1 | -
UDP-N-acetylglucosamine diphosphorylase | H+ + N-acetyl-alpha-D-glucosamine 1-phosphate + UTP <=> diphosphate + UDP-N-acetyl-alpha-D-glucosamine | cytoplasm | 2.7.7.23 | QRI1 | -
phosphoacetylglucosamine mutase | N-acetyl-D-glucosamine 6-phosphate <=> N-acetyl-alpha-D-glucosamine 1-phosphate | cytoplasm | 5.4.2.3 | PCM1 | -
phosphoribosyl amino imidazolesuccinocarbozamide synthetase | ATP + L-aspartate + phosphoribosyl-carboxy-aminoimidazole => 5'-phosphoribosyl-4-(N-succinocarboxamide)-5-aminoimidazole + ADP + H+ + phosphate | cytoplasm | 6.3.2.6 | ADE1 | -
adenylosuccinate lyase (AICAR) | 5'-phosphoribosyl-4-(N-succinocarboxamide)-5-aminoimidazole => AICAR + fumarate | cytoplasm | 4.3.2.2 | ADE13 | -
proline oxidase (NAD) | FAD + L-proline => 1-pyrroline-5-carboxylate + FADH2 | mitochondrion | 1.5.5.2 | PUT1 | -
pyrroline-5-carboxylate reductase | 1-pyrroline-5-carboxylate + 2 H+ + NADPH => L-proline + NADP(+) | cytoplasm | 1.5.1.2 | PRO3 | -
pyruvate dehydrogenase | CoA + NAD + pyruvate => acetyl-CoA + CO2 + NADH | mitochondrion | 1.2.4.1, 1.8.1.4, 2.3.1.12 | PDB1 and PDA1 and LPD1 and PDX1 and LAT1 | -
squalene epoxidase (NAD) | H+ + NADH + oxygen + squalene => (S)-2,3-epoxysqualene + H2O + NAD | endoplasmic reticulum | 1.14.14.17 | ERG1 | -
squalene epoxidase (NADP) | H+ + NADPH + oxygen + squalene => (S)-2,3-epoxysqualene + H2O + NADP(+) | endoplasmic reticulum | 1.14.14.17 | ERG1 | -
sulfate adenylyltransferase | ATP + H+ + sulphate => 5'-adenylyl sulfate + diphosphate | cytoplasm | 2.7.7.4 | MET3 | -
tetrahydrofolate aminomethyltransferase | 5,10-methenyl-THF + H2O => 5-formyltetrahydrofolic acid + H+ | mitochondrion | 1.4.4.2, 1.8.1.4, 2.1.2.10 | GCV3 and GCV1 and LPD1 and GCV2 | -
threonine aldolase | L-threonine => acetaldehyde + L-glycine | cytoplasm | 4.1.2.48 | GLY1 | -
3-oxoacyl-ACP reductase (3-hydroxybutanoyl-ACP) | H+ + NADPH + acetoacetyl-ACP => NADP(+) + 3-hydroxybutanoyl-ACP | mitochondrion | 1.1.1.100 | OAR1 | -
3-oxoacyl-ACP reductase (3-hydroxyhexanoyl-ACP) | H+ + NADPH + 3-oxo-hexanoyl-ACP => NADP(+) + 3-hydroxyhexanoyl-ACP | mitochondrion | 1.1.1.100 | OAR1 | -
3-oxoacyl-ACP reductase (3-hydroxyoctanoyl-ACP) | H+ + NADPH + 3-oxo-octanoyl-ACP => NADP(+) + 3-hydroxyoctanoyl-ACP | mitochondrion | 1.1.1.100 | OAR1 | -
acetyl-CoA C-acyltransferase (acetyl-CoA) | CoA + acetoacetyl-CoA => 2 acetyl-CoA | peroxisome | 2.3.1.16 | POT1 | -
acetyl-CoA C-acyltransferase (butanoyl-CoA) | CoA + 3-oxohexanoyl-CoA => acetyl-CoA + butanoyl-CoA | peroxisome | 2.3.1.16 | POT1 | -
acetyl-CoA C-acyltransferase (hexanoyl-CoA) | CoA + 3-oxooctanoyl-CoA => acetyl-CoA + hexanoyl-CoA | peroxisome | 2.3.1.16 | POT1 | -
acetyl-CoA C-acyltransferase (stearoyl-CoA) | CoA + 3-oxoicosanoyl-CoA => acetyl-CoA + stearoyl-CoA | peroxisome | 2.3.1.16 | POT1 | -
acetyl-CoA C-acyltransferase (icosanoyl-CoA) | CoA + 3-oxodocosanoyl-CoA => acetyl-CoA + icosanoyl-CoA | peroxisome | 2.3.1.16 | POT1 | -
acetyl-CoA C-acyltransferase (docosanoyl-CoA) | CoA + 3-oxotetracosanoyl-CoA => acetyl-CoA + docosanoyl-CoA | peroxisome | 2.3.1.16 | POT1 | -
acetyl-CoA C-acyltransferase (cis-tetradec-7-enoyl-CoA) | CoA + 3-oxo-cis-hexadec-9-enoyl-CoA => acetyl-CoA + cis-tetradec-7-enoyl-CoA | peroxisome | 2.3.1.16 | POT1 | -
acetyl-CoA C-acyltransferase (cis-dodec-5-enoyl-CoA) | CoA + 3-oxo-cis-tetradec-7-enoyl-CoA => acetyl-CoA + cis-dodec-5-enoyl-CoA | peroxisome | 2.3.1.16 | POT1 | -
acetyl-CoA C-acyltransferase (cis-dec-3-enoyl-CoA) | CoA + 3-oxo-cis-dodec-5-enoyl-CoA => acetyl-CoA + cis-dec-3-enoyl-CoA | peroxisome | 2.3.1.16 | POT1 | -
acetyl-CoA C-acyltransferase (cis-hexadec-7-enoyl-CoA) | CoA + 3-oxo-cis-octadec-9-enoyl-CoA => acetyl-CoA + cis-hexadec-7-enoyl-CoA | peroxisome | 2.3.1.16 | POT1 | -
acetyl-CoA C-acyltransferase (cis-tetradec-5-enoyl-CoA) | CoA + 3-oxo-cis-hexadec-7-enoyl-CoA => acetyl-CoA + cis-tetradec-5-enoyl-CoA | peroxisome | 2.3.1.16 | POT1 | -
acetyl-CoA C-acyltransferase (cis-dodec-3-enoyl-CoA) | CoA + 3-oxo-cis-tetradec-5-enoyl-CoA => acetyl-CoA + cis-dodec-3-enoyl-CoA | peroxisome | 2.3.1.16 | POT1 | -

Subsystem: Biosynthesis of antibiotics